One subsystem of filled_rev_v2_KBase_model (marichards/methanococcus), a genome-scale metabolic model of an organism or community that the file does not name: 4 reactions and 1 gene.
The model file names no subsystems; reactions are grouped by the subsystem or pathway that their identifiers have in BiGG, VMH, KEGG or MetaCyc, so a group may be only a fragment of its pathway.

1. Propinol adenylate:CoA ligase (AMP-forming), EC 6.2.1.1, 6.2.1.17
   CoA + Propionyladenylate => AMP + Propionyl-CoA  (cytosol_0)
   Genes: kb|g.575.peg.148

2. Propanoate:CoA ligase (ADP-forming), EC 6.2.1.13
   Propionate + CoA + ATP <=> Propionyl-CoA + ADP + Phosphate  (cytosol_0)
   Genes: kb|g.575.peg.148

3. Propanoate:CoA ligase (AMP-forming), EC 6.2.1.1, 6.2.1.17
   PPi + Propionyladenylate => Propionate + ATP + H+  (cytosol_0)
   Genes: kb|g.575.peg.148

4. Malonyl-CoA:pyruvate carboxyltransferase, EC 2.1.3.1
   Acetyl-CoA + Oxaloacetate => Malonyl-CoA + Pyruvate  (cytosol_0)
   Genes: unknown gene

Subsystem: Propanoate metabolism